Path2Models BMID000000141727: Fructose and mannose metabolism
Organism: Escherichia coli O6:H1 (strain CFT073 / ATCC 700928 / UPEC)
34 reactions and 70 genes.
The model assigns no subsystems; reactions are grouped by the KEGG pathway of their KEGG reaction, so a group may be only a fragment of its pathway. Arrows are two-way because the pipeline did not curate directions.

1. D-fructose-1,6-bisphosphate D-glyceraldehyde-3-phosphate-lyase (glycerone-phosphate-forming), EC 4.1.2.13
   D-fructofuranose 1,6-bisphosphate(4-) ⇌ D-glyceraldehyde 3-phosphate + glycerone phosphate  (intracellular)
   Genes: c2623 or c3503 or c4483 or c4484 or MetaCyc_C4284_MONOMER or MetaCyc_C4484_MONOMER or MetaCyc_C4483_MONOMER or MetaCyc_C3503_MONOMER or MetaCyc_C2623_MONOMER

2. D-glyceraldehyde-3-phosphate aldose-ketose-isomerase, EC 5.3.1.1
   glycerone phosphate ⇌ D-glyceraldehyde 3-phosphate  (intracellular)
   Genes: c4871 or MetaCyc_C4871_MONOMER

3. D-Fructose 1-phosphate D-glyceraldehyde-3-phosphate-lyase, EC 4.1.2.13
   D-glyceraldehyde + glycerone phosphate ⇌ D-fructofuranose 1-phosphate(2-)  (intracellular)
   Genes: c2623 or c3503 or c4483 or c4484

4. Protein-N(pai)-phosphohistidine:sugar N(pai)-phosphotransferase, EC 2.7.1.69
   2 H(+) + Protein histidine + D-fructofuranose 1-phosphate(2-) ⇌ beta-D-fructofuranose + Protein N(pi)-phospho-L-histidine  (intracellular)
   Genes: c2702 or c2704 or c4485 or c4486 or c4487

5. Protein-N(pai)-phosphohistidine:sugar N(pai)-phosphotransferase, EC 2.7.1.69
   2 H(+) + Protein histidine + D-sorbitol-6-phosphate ⇌ D-mannitol + Protein N(pi)-phospho-L-histidine  (intracellular)
   Genes: c3515 or c3516 or c4416

6. Protein-N(pai)-phosphohistidine:sugar N(pai)-phosphotransferase, EC 2.7.1.69
   2 H(+) + D-mannopyranose 6-phosphate(2-) + Protein histidine ⇌ D-mannopyranose + Protein N(pi)-phospho-L-histidine  (intracellular)
   Genes: c2223 or c2224 or c2226

7. Protein-N(pai)-phosphohistidine:sugar N(pai)-phosphotransferase, EC 2.7.1.69
   2 H(+) + D-glucitol 6-phosphate + Protein histidine ⇌ D-glucitol + Protein N(pi)-phospho-L-histidine  (intracellular)
   Genes: c3256 or c3257 or c3258

8. Protein-N(pai)-phosphohistidine:sugar N(pai)-phosphotransferase, EC 2.7.1.69
   2 H(+) + Protein histidine + L-sorbose 1-phosphate ⇌ L-sorbopyranose + Protein N(pi)-phospho-L-histidine  (intracellular)
   Genes: c4982 or c4983 or c4984 or c4985

9. ATP:D-mannose 6-phosphotransferase, EC 2.7.1.1, 2.7.1.7
   H(+) + D-mannopyranose 6-phosphate(2-) + ADP ⇌ D-mannopyranose + ATP  (intracellular)
   Genes: c2223 or c2224 or c2226

10. alpha-D-Glucose aldose-ketose-isomerase, EC 5.3.1.5
   alpha-D-glucose ⇌ beta-D-fructofuranose  (intracellular)
   Genes: c4385

11. ATP:D-fructose 6-phosphotransferase, EC 2.7.1.1, 2.7.1.4
   H(+) + ADP + beta-D-fructofuranose 6-phosphate(2-) ⇌ beta-D-fructofuranose + ATP  (intracellular)
   Genes: c0503

12. ATP:D-fructose 1-phosphotransferase, EC 2.7.1.3
   H(+) + ADP + D-fructofuranose 1-phosphate(2-) ⇌ beta-D-fructofuranose + ATP  (intracellular)
   Genes: c2702 or c2704 or c4485 or c4486 or c4487

13. ATP:D-fructose-1-phosphate 6-phosphotransferase, EC 2.7.1.56
   H(+) + D-fructofuranose 1,6-bisphosphate(4-) + ADP ⇌ ATP + D-fructofuranose 1-phosphate(2-)  (intracellular)
   Genes: c2703 or MetaCyc_C2703_MONOMER

14. L-Rhamnulose-1-phosphate lactaldehyde-lyase, EC 4.1.2.19
   (S)-lactaldehyde + glycerone phosphate ⇌ L-rhamnulose 1-phosphate(2-)  (intracellular)
   Genes: c4851 or MetaCyc_C4851_MONOMER

15. ATP:L-rhamnulose 1-phosphotransferase, EC 2.7.1.5
   H(+) + L-rhamnulose 1-phosphate(2-) + ADP ⇌ L-rhamnulose + ATP  (intracellular)
   Genes: c4853 or MetaCyc_C4853_MONOMER

16. L-Rhamnose ketol-isomerase, EC 5.3.1.14
   L-rhamnulose ⇌ L-rhamnopyranose  (intracellular)
   Genes: c4852 or MetaCyc_C4852_MONOMER

17. L-Fuculose-1-phosphate lactaldehyde-lyase, EC 4.1.2.17
   (S)-lactaldehyde + glycerone phosphate ⇌ L-fuculose 1-phosphate(2-)  (intracellular)
   Genes: c3368 or MetaCyc_C3368_MONOMER

18. ATP:L-fuculose 1-phosphotransferase, EC 2.7.1.51
   H(+) + L-fuculose 1-phosphate(2-) + ADP ⇌ L-fuculose + ATP  (intracellular)

19. L-fucose aldose-ketose-isomerase, EC 5.3.1.25, 5.3.1.3
   L-fuculose ⇌ L-fucose  (intracellular)
   Genes: c3371 or MetaCyc_C3371_MONOMER

20. ATP:D-fructose-6-phosphate 1-phosphotransferase, EC 2.7.1.11
   H(+) + D-fructofuranose 1,6-bisphosphate(4-) + ADP ⇌ ATP + beta-D-fructofuranose 6-phosphate(2-)  (intracellular)
   Genes: c2121 or c4867 or c4877 or c5329 or MetaCyc_C2121_MONOMER or MetaCyc_C4867_MONOMER

21. D-Fructose-1,6-bisphosphate 1-phosphohydrolase, EC 3.1.3.11
   H2O + D-fructofuranose 1,6-bisphosphate(4-) ⇌ beta-D-fructofuranose 6-phosphate(2-) + phosphate  (intracellular)
   Genes: c4877 or c5329 or c2121 or c4867 or MetaCyc_C5329_MONOMER

22. D-Mannitol-1-phosphate:NAD+ 5-oxidoreductase, EC 1.1.1.140, 1.1.1.17
   H(+) + NADH(2-) + beta-D-fructofuranose 6-phosphate(2-) ⇌ NAD(+) + D-sorbitol-6-phosphate  (intracellular)
   Genes: c4417 or MetaCyc_C3259_MONOMER

23. D-sorbitol-6-phosphate:NAD 2-oxidoreductase, EC 1.1.1.140
   H(+) + NADH(2-) + beta-D-fructofuranose 6-phosphate(2-) ⇌ D-glucitol 6-phosphate + NAD(+)  (intracellular)
   Genes: c3259 or c4986

24. D-mannose-6-phosphate aldose-ketose-isomerase, EC 5.3.1.8
   beta-D-fructofuranose 6-phosphate(2-) ⇌ D-mannopyranose 6-phosphate(2-)  (intracellular)
   Genes: c2005 or MetaCyc_C2005_MONOMER

25. D-mannose 6-phosphate 1,6-phosphomutase, EC 5.4.2.8
   alpha-D-mannose 1-phosphate(2-) ⇌ D-mannopyranose 6-phosphate(2-)  (intracellular)
   Genes: c2557 or c2573 or MetaCyc_C2557_MONOMER or MetaCyc_C2573_MONOMER

26. diphosphate:D-fructose-6-phosphate 1-phosphotransferase, EC 2.7.1.90
   H(+) + D-fructofuranose 1,6-bisphosphate(4-) + phosphate ⇌ diphosphate(3-) + beta-D-fructofuranose 6-phosphate(2-)  (intracellular)
   Genes: c2121 or c4867 or c4877 or c5329

27. GTP:alpha-D-mannose-1-phosphate guanylyltransferase, EC 2.7.7.13
   H(+) + GTP + alpha-D-mannose 1-phosphate(2-) ⇌ diphosphate(3-) + GDP-alpha-D-mannose  (intracellular)
   Genes: c2558 or c2575

28. GDP-mannose 4,6-hydro-lyase (GDP-4-dehydro-6-deoxy-D-mannose-forming), EC 4.2.1.47
   H2O + GDP-4-dehydro-6-deoxy-alpha-D-mannose(2-) ⇌ GDP-alpha-D-mannose  (intracellular)
   Genes: c2579 or MetaCyc_C2579_MONOMER

29. GDP:D-mannose-1-phosphate guanylyltransferase, EC 2.7.7.22
   H(+) + GDP-alpha-D-mannose + phosphate ⇌ H(+) + GDP(2-) + alpha-D-mannose 1-phosphate(2-)  (intracellular)
   Genes: c2558 or c2575 or MetaCyc_C2558_MONOMER or MetaCyc_C2575_MONOMER

30. GDP-L-fucose:NADP+ 4-oxidoreductase (3,5-epimerizing), EC 1.1.1.271
   H(+) + GDP-4-dehydro-6-deoxy-alpha-D-mannose(2-) + NADPH ⇌ GDP-beta-L-fucose(2-) + NADP(+)  (intracellular)
   Genes: c2578

31. GDP-6-deoxy-D-mannose:NADP+ 4-oxidoreductase, EC 1.1.1.187, 1.1.1.281
   H(+) + GDP-4-dehydro-6-deoxy-alpha-D-mannose(2-) + NADPH ⇌ GDP-6-deoxy-alpha-D-mannose + NADP(+)  (intracellular)

32. R02261, EC 4.1.2.-
   pyruvate + (S)-lactaldehyde ⇌ 2-dehydro-3-deoxy-L-rhamnonate  (intracellular)
   Genes: c2787

33. L-Rhamnonate hydro-lyase, EC 4.2.1.90
   H2O + 2-dehydro-3-deoxy-L-rhamnonate ⇌ L-rhamnonate  (intracellular)
   Genes: c2789

34. alpha-D-mannosyl-3-phosphoglycerate phosphohydrolase, EC 3.1.3.70
   2-(alpha-D-mannosyl)-D-glycerate + phosphate ⇌ 2-(alpha-D-mannosyl)-3-phosphonatoglycerate(3-) + H2O  (intracellular)
   Genes: c2373

Genes: c2623, c3503, c4483, c4484, MetaCyc_C4284_MONOMER, MetaCyc_C4484_MONOMER, MetaCyc_C4483_MONOMER, MetaCyc_C3503_MONOMER, MetaCyc_C2623_MONOMER, c4871, MetaCyc_C4871_MONOMER, c2121, c4867, c4877, c5329, MetaCyc_C2121_MONOMER, MetaCyc_C4867_MONOMER, MetaCyc_C5329_MONOMER, c2702, c2704, c4485, c4486, c4487, c4385, c3515, c3516, c4416, c2223, c2224, c2226, c0503, c4417, MetaCyc_C3259_MONOMER, c2005, MetaCyc_C2005_MONOMER, c2557, c2573, MetaCyc_C2557_MONOMER, MetaCyc_C2573_MONOMER, c2578, c2579, MetaCyc_C2579_MONOMER, c2558, c2575, c3259, c4986, c3256, c3257, c3258, c2703, MetaCyc_C2703_MONOMER, c4852, MetaCyc_C4852_MONOMER, c4853, MetaCyc_C4853_MONOMER, c4851, MetaCyc_C4851_MONOMER, c2789, c2787, c3368, MetaCyc_C3368_MONOMER, c4982, c4983, c4984, c4985, c3371, MetaCyc_C3371_MONOMER, c2373, MetaCyc_C2558_MONOMER, MetaCyc_C2575_MONOMER